hydrogen to fumarate electron transfer in an organism or community that the file does not name
Subsystem of C_beijerinckii_13821 (DriesClose/Validation-PaRMMoSaHN), a genome-scale metabolic model of an organism or community that the file does not name. It holds 6 reactions and 6 genes.

1. fumarate reductase, EC 1.3.5.4
   Fumarate + Menaquinol 8 => Succinate + Menaquinone 8  (cytosol)
   Genes: (EGBHEG_01485 or EGBHEG_01490) and EGBHEG_10445 and (EGBHEG_12410 or EGBHEG_13020) and EGBHEG_17090

2. fumarate reductase complex (i.e. FRD, involved in anaerobic respiration, repressed in aerobic respiration), EC 1.3.5.1
   Succinate + Ubiquinone-8 => Fumarate + Ubiquinol-8  (cytosol)
   Genes: EGBHEG_17090

3. fumarate reductase, EC 1.3.5.4
   Fumarate + 2-Demethylmenaquinol 8 => Succinate + 2-Demethylmenaquinone 8  (cytosol)
   Genes: (EGBHEG_01485 or EGBHEG_01490) and EGBHEG_10445 and (EGBHEG_12410 or EGBHEG_13020) and EGBHEG_17090

4. Succinic dehydrogenase, EC 1.3.5.1
   Succinate + Ubiquinone-6 => Fumarate + Ubiquinol-6  (cytosol)
   Genes: EGBHEG_17090

5. succinate dehydrogenase (menaquinol 7:0 proton), EC 1.3.5.4
   Fumarate [cytosol] + mql7 [extracellular space] <=> Succinate [cytosol] + Menaquinone 7 [extracellular space]
   Genes: (EGBHEG_01485 or EGBHEG_01490) and EGBHEG_10445 and (EGBHEG_12410 or EGBHEG_13020) and EGBHEG_17090

6. succinate dehydrogenase (methylmenaquinol 7: 0proton), EC 1.3.5.4
   Fumarate [cytosol] + methymenaquinol 7 [extracellular space] => Succinate [cytosol] + methylmenaquinone 7 [extracellular space]
   Genes: (EGBHEG_01485 or EGBHEG_01490) and EGBHEG_10445 and (EGBHEG_12410 or EGBHEG_13020) and EGBHEG_17090